Path2Models BMID000000140766: D-Alanine metabolism
Organism: Desulfovibrio desulfuricans (strain G20)
2 reactions and 8 genes.
The model assigns no subsystems; reactions are grouped by the KEGG pathway of their KEGG reaction, so a group may be only a fragment of its pathway. Arrows are two-way because the pipeline did not curate directions.

1. D-alanine:D-alanine ligase (ADP-forming), EC 6.3.2.4
   H(+) + D-alanyl-D-alanine + ADP + phosphate <-> 2 D-alanine zwitterion + ATP  (intracellular)
   Genes: Dde_0366 or Dde_3042 or Dde_3043 or MetaCyc_GH1L_2716_MONOMER or MetaCyc_GH1L_308_MONOMER or MetaCyc_GH1L_2715_MONOMER

2. alanine racemase, EC 5.1.1.1
   D-alanine zwitterion <-> L-alanine zwitterion  (intracellular)
   Genes: Dde_1547 or MetaCyc_GH1L_1348_MONOMER

Genes: Dde_0366, Dde_3042, Dde_3043, MetaCyc_GH1L_2716_MONOMER, MetaCyc_GH1L_308_MONOMER, MetaCyc_GH1L_2715_MONOMER, Dde_1547, MetaCyc_GH1L_1348_MONOMER